Diaphorobacter-nitroreducens (paromita98/RECONSTRUCTION-OF-GENOME-SCALE-METABOLIC-MODEL): pyruvate fermentation to acetate VIII
Organism: Diaphorobacter nitroreducens
3 reactions and 9 genes.

reaction | equation | compartment | EC | gene rule | PMID
pyruvate:thiamin diphosphate acetaldehydetransferase (decarboxylating) | H+ + Pyruvate + TPP => CO2 + 2-Hydroxyethyl-ThPP | cytosol | 1.2.4.1 | NZ_CP016278_1_1603563_1605113 or NZ_CP016278_1_758630_760402 | -
Acetaldehyde:NADP+ oxidoreductase | H2O + NADP + Acetaldehyde => 2 H+ + NADPH + Acetate | cytosol | 1.2.1.4 | NZ_CP016278_1_1146196_1147656 or NZ_CP016278_1_1242320_1243795 or NZ_CP016278_1_2094731_2096215 or NZ_CP016278_1_747386_745956 | -
6-Oxohexanoate:NADP oxidoreductase | H2O + NADP + 6-Oxohexanoate <=> 2 H+ + NADPH + Adipate | cytosol | 1.2.1.4 | NZ_CP016278_1_1112612_1114045 or NZ_CP016278_1_1146172_1147626 or NZ_CP016278_1_1242320_1243795 or NZ_CP016278_1_2094749_2096209 or NZ_CP016278_1_747386_745956 | -

Genes: NZ_CP016278_1_1603563_1605113, NZ_CP016278_1_758630_760402, NZ_CP016278_1_1146196_1147656, NZ_CP016278_1_1242320_1243795, NZ_CP016278_1_2094731_2096215, NZ_CP016278_1_747386_745956, NZ_CP016278_1_1112612_1114045, NZ_CP016278_1_1146172_1147626, NZ_CP016278_1_2094749_2096209